One subsystem of EMBL GEMs Peptostreptococcus anaerobius VPI 4330 DSM 2949, a genome-scale metabolic model of Peptostreptococcus anaerobius VPI 4330 DSM 2949: 3 reactions and 4 genes.
The model file names no subsystems; reactions are grouped by the subsystem or pathway that their identifiers have in BiGG, VMH, KEGG or MetaCyc, so a group may be only a fragment of its pathway.

1. Butyrate kinase, EC 2.7.2.7
   ATP + Butyrate (n-C4:0) → ADP + Butanoyl phosphate  (cytosol)
   Genes: WP_002844128.1

2. Phosphate butyryltransferase, EC 2.3.1.19
   Butanoyl-CoA + Phosphate ⇌ Coenzyme A + Butanoyl phosphate  (cytosol)
   Genes: WP_002845199.1 or WP_002845756.1 or WP_019595479.1

3. HCO3 equilibration reaction, EC 4.2.1.1
   CO2 + H2O ⇌ H+ + Bicarbonate  (cytosol)
   Genes: none (spontaneous)

Subsystem: Butanoate metabolism